One subsystem of SRR9275445.asm1 (Gibbons-Lab/2021_microbiome_course_data), a genome-scale metabolic model of an organism or community that the file does not name: 3 reactions and 2 genes.
The model file names no subsystems; reactions are grouped by the subsystem or pathway that their identifiers have in BiGG, VMH, KEGG or MetaCyc, so a group may be only a fragment of its pathway.

1. Acid phosphatase (FMN), EC 3.1.3.102, 3.1.3.2
   FMN C17H19N4O9P + H2O => Phosphate + Riboflavin C17H20N4O6  (cytosol)
   Genes: k141_15_18

2. GTP cyclohydrolase II
   GTP + 3 H2O => 2 5 Diamino 6 hydroxy 4 5 phosphoribosylamino pyrimidine + Formate + 2 H+ + Diphosphate  (cytosol)

3. Diaminohydroxyphosphoribosylaminopyrimidine deaminase
   2 5 Diamino 6 hydroxy 4 5 phosphoribosylamino pyrimidine + H2O + H+ => 5-Amino-6-(5'-phosphoribosylamino)uracil + Ammonium  (cytosol)
   Genes: k141_14_6

Subsystem: Riboflavin metabolism